Fructose and mannose metabolism in Pseudomonas stutzeri A1501
Subsystem of AGORA2 Pseudomonas stutzeri A1501, a genome-scale metabolic model of Pseudomonas stutzeri A1501, version 2.01. It holds 7 reactions and 6 genes.
Reactions are grouped by the subsystem they have in other AGORA2 strains.

1. D-Fructose 1-Phosphate D-Glyceraldehyde-3-Phosphate-Lyase, EC 4.1.2.13
   D-Fructose 1-phosphate <=> Dihydroxyacetone phosphate + D-Glyceraldehyde  (cytoplasm)
   Genes: PST_RS19495

2. Mannose-1-Phosphate Guanylyltransferase (GDP), EC 2.7.7.22
   GDP + H+ + D-Mannose 1-phosphate => GDP-alpha-D-mannose(2-) + phosphate  (cytoplasm)
   Genes: PST_RS05950

3. D-mannitol dehydrogenase, EC 1.1.1.67, 1.1.1.11
   D-Mannitol + NAD+ <=> D-Fructose + H+ + NADH  (cytoplasm)
   Genes: PST_RS11070

4. Hexokinase (D-Fructose:ATP), EC 2.7.1.1, 2.7.1.4
   ATP + D-Fructose => ADP + D-Fructose 6-phosphate + H+  (cytoplasm)
   Genes: PST_RS11040

5. D-Fructose-6-phosphate D-erythrose-4-phosphate-lyase, EC 4.1.2.22
   D-Fructose 6-phosphate + phosphate => Acetyl phosphate + D-Erythrose 4-phosphate + H2O  (cytoplasm)
   Genes: PST_RS07665

6. Mannose-6-Phosphate Isomerase, EC 5.3.1.8
   D-Mannose 6-phosphate <=> D-Fructose 6-phosphate  (cytoplasm)
   Genes: PST_RS05950

7. Phosphomannomutase, EC 5.4.2.8
   D-Mannose 1-phosphate <=> D-Mannose 6-phosphate  (cytoplasm)
   Genes: PST_RS02425

Genes: PST_RS07665, PST_RS19495, PST_RS11040, PST_RS05950, PST_RS11070, PST_RS02425